Valine, leucine and isoleucine degradation in Achromobacter xylosoxidans
Subsystem of Achromobacter xylosoxidans EHD_G1410 (cristalzucsd/Achromobacter_xylosoxidans), a genome-scale metabolic model of Achromobacter xylosoxidans. It holds 3 reactions and 7 genes.
The model file names no subsystems; reactions are grouped by the subsystem or pathway that their identifiers have in BiGG, VMH, KEGG or MetaCyc, so a group may be only a fragment of its pathway.

reaction | equation | compartment | EC | gene rule | PMID
OIVD1r: 2-oxoisovalerate dehydrogenase (acylating; 4-methyl-2-oxopentaoate) | NAD+ + 4-Methyl-2-oxopentanoate + CoA <=> NADH + CO2 + Isovaleryl-CoA | cytoplasm | 1.2.1, 1.2.1.25 | fig|222.366.peg.2064 and fig|222.366.peg.2065 and fig|222.366.peg.2062 and fig|222.366.peg.2064 | -
MCCC: Methylcrotonoyl-CoA carboxylase | ATP + Bicarbonate + 3-Methylbut-2-enoyl-CoA => H+ + ADP + Phosphate + 3-Methylglutaconyl-CoA | cytoplasm | 6.4.1.4 | fig|222.366.peg.1019 and fig|222.366.peg.1018 | -
MGCH: Methylglutaconyl-CoA hydratase | H2O + 3-Methylglutaconyl-CoA <=> Hydroxymethylglutaryl CoA | cytoplasm | 4.2.1.18 | fig|222.366.peg.4928 or fig|222.366.peg.2878 | -

Genes: fig|222.366.peg.2064, fig|222.366.peg.2065, fig|222.366.peg.2062, fig|222.366.peg.1019, fig|222.366.peg.1018, fig|222.366.peg.4928, fig|222.366.peg.2878